Pathway: O-Antigen repeat unit biosynthesis - Bacillus cereus F837/76
KEGG pathway bcf00542
Organism: Bacillus cereus F837/76 (Prokaryotes > Bacteria > Bacilli > Bacillus)
Projected from a reference pathway through KEGG orthologs, so not all of it need apply to this organism.
Class: Metabolism > Glycan biosynthesis and metabolism

Genes
  bcf_26020: Undecaprenyl-phosphate N-acetylglucosaminyl 1-phosphate transferase [K02851; EC 2.7.8.33, 2.7.8.35]
